Achromobacter xylosoxidans GCA_001275875.1 (cristalzucsd/Achromobacter_xylosoxidans): genome-scale metabolic model of Achromobacter xylosoxidans
File GCA_001275875.mat in the GitHub repository cristalzucsd/Achromobacter_xylosoxidans.

The model has 2119 reactions, 1767 metabolites and 1177 genes. Metabolites by compartment: cytoplasm 1009, periplasm 396, extracellular 362.
The model file names no subsystems; reactions are grouped by the subsystem or pathway that their identifiers have in BiGG, VMH, KEGG or MetaCyc, so a group may be only a fragment of its pathway.

Subsystems (reactions, genes):
- Exchange and demand reactions: 356, 0
- Transport, Inner Membrane: 260, 219
- Cofactor and Prosthetic Group Biosynthesis: 188, 155
- Alternate Carbon Metabolism: 169, 153
- Glycerophospholipid metabolism: 159, 31
- Nucleotide Salvage Pathway: 126, 59
- Cell Envelope Biosynthesis: 113, 66
- Transport, Outer Membrane Porin: 92, 38
- Inorganic Ion Transport and Metabolism: 78, 52
- Membrane Lipid Metabolism: 43, 42
- Transport: 40, 3
- Lipopolysaccharide Biosynthesis / Recycling: 38, 31
- Arginine and proline metabolism: 35, 32
- Oxidative Phosphorylation: 31, 74
- Murein Recycling: 31, 24
- Purine and Pyrimidine Biosynthesis: 27, 21
- Transport, Outer Membrane: 27, 13
- Tyrosine, Tryptophan, and Phenylalanine Metabolism: 22, 40
- Glycolysis / Gluconeogenesis: 19, 24
- Threonine and Lysine Metabolism: 19, 23
- Reactions with no subsystem: 19, 9
- Glycine and Serine Metabolism: 18, 31
- Nitrogen metabolism: 17, 18
- Methionine Metabolism: 17, 20
- Valine, leucine, and isoleucine metabolism: 16, 21
- Histidine metabolism: 14, 18
- Murein Biosynthesis: 14, 12
- Cysteine Metabolism: 13, 32
- Citric Acid Cycle: 11, 23
- Pentose phosphate pathway: 11, 11
- Pyruvate metabolism: 10, 12
- Alanine and Aspartate Metabolism: 9, 8
- Anaplerotic Reactions: 8, 10
- Folate Metabolism: 8, 18
- Metabolite Repair: 8, 2
- Methylglyoxal Metabolism: 6, 8
- Glutamate metabolism: 6, 12
- Intracellular demand: 6, 0
- Glyoxylate Metabolism: 5, 5
- Tyrosine metabolism: 4, 4
- Amino Acid Metabolism: 4, 0
- Valine, leucine and isoleucine degradation: 3, 7
- ROS Detoxification: 2, 4
- Alternate Carbon: 2, 1
- Biomass and maintenance functions: 2, 2
- Butanoate metabolism: 1, 2
- Nucleotides and nucleic acids: 1, 1
- Glycine, serine and threonine metabolism: 1, 1
- Alternate Carbon and Nitrogen source, Amines and Polyamines Metabolism: 1, 1
- Sulfite metabolism: 1, 2
- Other Amino Acid Metabolism: 1, 3
- Selenoamino acid metabolism: 1, 1
- Cofactor and Prosthetic Group Metabolism: 1, 7
- Iron uptake and metabolism: 1, 1
- Benzoate degradation: 1, 10
- Glutathione metabolism: 1, 1
- Terpenoid backbone biosynthesis: 1, 1
- Riboflavin metabolism: 1, 1

Biomass reaction E. coli biomass objective function (iML1515) - core - with 75.37 GAM estimate: 0.000714625 10-Formyltetrahydrofolate [cytoplasm] + 0.000714625 Pyridoxal 5'-phosphate [cytoplasm] + 0.000492846 Two disacharide linked murein units, tripeptide crosslinked tetrapeptide (A2pm->D-ala) (middle of chain) [periplasm] + 0.192098 L-Threonine [cytoplasm] + 0.000714625 Reduced glutathione [cytoplasm] + 0.000714625 Thiamine diphosphate [cytoplasm] + 0.000255337 Nickel [cytoplasm] + 0.000546247 Manganese [cytoplasm] + 2.24322e-05 Molybdopterin guanine dinucleotide [cytoplasm] + 0.000714625 Siroheme [cytoplasm] + 0.279582 L-Serine [cytoplasm] + 0.176177 CTP [cytoplasm] + 0.000894083 Acetyl-CoA [cytoplasm] + 0.237993 L-Arginine [cytoplasm] + 0.315858 L-Aspartate [cytoplasm] + 0.00109567 Two linked disacharide tripeptide murein units (uncrosslinked, middle of chain) [periplasm] + 0.000714625 5-Methyltetrahydrofolate [cytoplasm] + 0.00586762 Nicotinamide adenine dinucleotide [cytoplasm] + 0.00685773 Magnesium [cytoplasm] + 0.438244 L-Methionine [cytoplasm] + 0.010287 Ammonium [cytoplasm] + 0.000714625 Chorismate [cytoplasm] + 0.000269566 Zinc [cytoplasm] + 0.000714625 Ubiquinol-8 [cytoplasm] + 0.550902 L-Tyrosine [cytoplasm] + 0.0116256 L-Cysteine [cytoplasm] + 0.000714625 S-Adenosyl-L-methionine [cytoplasm] + 0.280834 L-Tryptophan [cytoplasm] + 0.111063 L-Lysine [cytoplasm] + 75.4606 ATP [cytoplasm] + 0.000714625 5,6,7,8-Tetrahydrofolate [cytoplasm] + 0.0197853 DTTP [cytoplasm] + 0.126409 Phosphatidylethanolamine (dihexadecanoyl, n-C16:0) [periplasm] + 0.0303372 Phosphatidylglycerol (dihexadecanoyl, n-C16:0) [periplasm] + 0.302691 Glycogen [cytoplasm] + 0.0417704 DCTP [cytoplasm] + 0.00842653 Cardiolipin (tetrahexadecanoyl, n-C16:0) [periplasm] + 0.000282021 Cardiolipin (tetraoctadec-11-enoyl, n-C18:1) [periplasm] + 0.00423127 Phosphatidylethanolamine (dioctadec-11-enoyl, n-C18:1) [periplasm] + 1.97629e-05 Co2+ [cytoplasm] + 0.0834495 UTP [cytoplasm] + 0.154303 Potassium [cytoplasm] + 0.00530832 Fe2+ [cytoplasm] + 0.0197611 DATP [cytoplasm] + 0.00143246 Nicotinamide adenine dinucleotide phosphate [cytoplasm] + 0.169985 L-Glutamate [cytoplasm] + 0.385286 L-Isoleucine [cytoplasm] + 0.000714625 Heme O [cytoplasm] + 0.00438347 Two linked disacharide tetrapeptide murein units (uncrosslinked, middle of chain) [periplasm] + 0.0839953 L-Glutamine [cytoplasm] + 0.00101551 Phosphatidylglycerol (dioctadec-11-enoyl, n-C18:1) [periplasm] + 0.00617235 Iron (Fe3+) [cytoplasm] + 2.24322e-05 Molybdopterin cytosine dinucleotide [cytoplasm] + 0.166992 L-Alanine [cytoplasm] + 0.537977 L-Phenylalanine [cytoplasm] + 0.000714625 5,10-Methylenetetrahydrofolate [cytoplasm] + 0.000560476 Copper [cytoplasm] + 0.000176253 Undecaprenyl diphosphate [cytoplasm] + 0.0152015 KDO(2)-lipid IV(A) [extracellular] + 70.457 H2O [cytoplasm] + 0.00411464 Calcium [cytoplasm] + 0.0813022 Glycine [cytoplasm] + 9.93425e-05 Malonyl CoA [cytoplasm] + 0.00443805 Two disacharide linked murein units, tetrapeptide corsslinked tetrapeptide (A2pm->D-ala) (middle of chain) [periplasm] + 0.00411464 Chloride [cytoplasm] + 0.00802618 Phosphatidylethanolamine (dihexadec-9enoyl, n-C16:1) [periplasm] + 0.00822014 L-Histidine [cytoplasm] + 2.05534e-05 [2Fe-2S] iron-sulfur cluster [cytoplasm] + 0.000714625 Riboflavin [cytoplasm] + 0.00192628 Phosphatidylglycerol (dihexadec-9-enoyl, n-C16:1) [periplasm] + 0.00342926 Sulfate [cytoplasm] + 0.106617 Putrescine [cytoplasm] + 0.17603 GTP [cytoplasm] + 6.4092e-06 Biotin [cytoplasm] + 0.000714625 Protoheme [cytoplasm] + 0.00107354 Nicotinamide adenine dinucleotide phosphate - reduced [cytoplasm] + 0.241178 L-Valine [cytoplasm] + 0.319096 L-Proline [cytoplasm] + 5.53361e-06 Molybdate [cytoplasm] + 0.000205534 [4Fe-4S] iron-sulfur cluster [cytoplasm] + 0.000144207 Nicotinamide adenine dinucleotide - reduced [cytoplasm] + 0.00184585 Coenzyme A [cytoplasm] + 0.192098 L-Asparagine [cytoplasm] + 0.315858 L-Leucine [cytoplasm] + 0.00054824 Three disacharide linked murein units (tetrapeptide crosslinked tetrapeptide (A2pm->D-ala) & tetrapeptide corsslinked tetrapeptide (A2pm->D-ala)) (middle of chain) [periplasm] + 0.0417354 DGTP [cytoplasm] + 0.000714625 Flavin adenine dinucleotide oxidized [cytoplasm] + 0.000314051 Succinyl-CoA [cytoplasm] + 0.000535079 Cardiolipin (tetrahexadec-9-enoyl, n-C16:1) [periplasm] => 75.3772 H+ [cytoplasm] + 75.3772 ADP [cytoplasm] + 75.3741 Phosphate [cytoplasm] + 0.642056 Diphosphate [cytoplasm]

Biomass reaction E. coli biomass objective function (iML1515) - WT - with 75.37 GAM estimate: 0.000223 10-Formyltetrahydrofolate [cytoplasm] + 0.000223 Pyridoxal 5'-phosphate [cytoplasm] + 0.000605 Two disacharide linked murein units, tripeptide crosslinked tetrapeptide (A2pm->D-ala) (middle of chain) [periplasm] + 0.246506 L-Threonine [cytoplasm] + 0.000223 Adenosylcobalamin [cytoplasm] + 0.000223 Reduced glutathione [cytoplasm] + 0.000223 Thiamine diphosphate [cytoplasm] + 0.000307 Nickel [cytoplasm] + 0.000658 Manganese [cytoplasm] + 7e-06 Molybdopterin guanine dinucleotide [cytoplasm] + 0.000223 Siroheme [cytoplasm] + 0.209684 L-Serine [cytoplasm] + 0.129799 CTP [cytoplasm] + 0.000279 Acetyl-CoA [cytoplasm] + 0.28742 L-Arginine [cytoplasm] + 0.234232 L-Aspartate [cytoplasm] + 0.001345 Two linked disacharide tripeptide murein units (uncrosslinked, middle of chain) [periplasm] + 0.000223 5-Methyltetrahydrofolate [cytoplasm] + 0.001787 Nicotinamide adenine dinucleotide [cytoplasm] + 0.008253 Magnesium [cytoplasm] + 0.149336 L-Methionine [cytoplasm] + 0.012379 Ammonium [cytoplasm] + 0.000223 Chorismate [cytoplasm] + 0.000324 Zinc [cytoplasm] + 0.000223 Ubiquinol-8 [cytoplasm] + 0.133993 L-Tyrosine [cytoplasm] + 0.088988 L-Cysteine [cytoplasm] + 0.000223 S-Adenosyl-L-methionine [cytoplasm] + 0.055234 L-Tryptophan [cytoplasm] + 0.333448 L-Lysine [cytoplasm] + 75.5522 ATP [cytoplasm] + 0.000223 5,6,7,8-Tetrahydrofolate [cytoplasm] + 0.024805 DTTP [cytoplasm] + 0.044164 Phosphatidylethanolamine (dihexadecanoyl, n-C16:0) [periplasm] + 0.010599 Phosphatidylglycerol (dihexadecanoyl, n-C16:0) [periplasm] + 0.154187 Glycogen [cytoplasm] + 0.025612 DCTP [cytoplasm] + 0.002944 Cardiolipin (tetrahexadecanoyl, n-C16:0) [periplasm] + 0.00118 Cardiolipin (tetraoctadec-11-enoyl, n-C18:1) [periplasm] + 0.008151 Core oligosaccharide lipid A [extracellular] + 0.017704 Phosphatidylethanolamine (dioctadec-11-enoyl, n-C18:1) [periplasm] + 2.4e-05 Co2+ [cytoplasm] + 0.140101 UTP [cytoplasm] + 0.18569 Potassium [cytoplasm] + 0.006388 Fe2+ [cytoplasm] + 0.024805 DATP [cytoplasm] + 0.000112 Nicotinamide adenine dinucleotide phosphate [cytoplasm] + 0.255712 L-Glutamate [cytoplasm] + 0.006744 Spermidine [cytoplasm] + 0.282306 L-Isoleucine [cytoplasm] + 0.000223 Heme O [cytoplasm] + 0.005381 Two linked disacharide tetrapeptide murein units (uncrosslinked, middle of chain) [periplasm] + 0.255712 L-Glutamine [cytoplasm] + 0.004249 Phosphatidylglycerol (dioctadec-11-enoyl, n-C18:1) [periplasm] + 0.007428 Iron (Fe3+) [cytoplasm] + 7e-06 Molybdopterin cytosine dinucleotide [cytoplasm] + 0.499149 L-Alanine [cytoplasm] + 0.180021 L-Phenylalanine [cytoplasm] + 0.000223 5,10-Methylenetetrahydrofolate [cytoplasm] + 0.000223 2-Demethylmenaquinol 8 [cytoplasm] + 0.000674 Copper [cytoplasm] + 3e-06 Lipoate (protein bound) [cytoplasm] + 5.5e-05 Undecaprenyl diphosphate [cytoplasm] + 70.0288 H2O [cytoplasm] + 0.004952 Calcium [cytoplasm] + 0.595297 Glycine [cytoplasm] + 3.1e-05 Malonyl CoA [cytoplasm] + 0.005448 Two disacharide linked murein units, tetrapeptide corsslinked tetrapeptide (A2pm->D-ala) (middle of chain) [periplasm] + 0.000223 Menaquinol 8 [cytoplasm] + 0.004952 Chloride [cytoplasm] + 0.03435 Phosphatidylethanolamine (dihexadec-9enoyl, n-C16:1) [periplasm] + 0.092056 L-Histidine [cytoplasm] + 2.5e-05 [2Fe-2S] iron-sulfur cluster [cytoplasm] + 0.000223 Riboflavin [cytoplasm] + 0.008244 Phosphatidylglycerol (dihexadec-9-enoyl, n-C16:1) [periplasm] + 0.004126 Sulfate [cytoplasm] + 0.03327 Putrescine [cytoplasm] + 0.209121 GTP [cytoplasm] + 2e-06 Biotin [cytoplasm] + 0.000223 Protoheme [cytoplasm] + 0.000335 Nicotinamide adenine dinucleotide phosphate - reduced [cytoplasm] + 0.411184 L-Valine [cytoplasm] + 0.214798 L-Proline [cytoplasm] + 7e-06 Molybdate [cytoplasm] + 0.000248 [4Fe-4S] iron-sulfur cluster [cytoplasm] + 4.5e-05 Nicotinamide adenine dinucleotide - reduced [cytoplasm] + 0.000168 Coenzyme A [cytoplasm] + 0.234232 L-Asparagine [cytoplasm] + 0.437778 L-Leucine [cytoplasm] + 0.000223 Enterochelin [cytoplasm] + 0.000673 Three disacharide linked murein units (tetrapeptide crosslinked tetrapeptide (A2pm->D-ala) & tetrapeptide corsslinked tetrapeptide (A2pm->D-ala)) (middle of chain) [periplasm] + 0.025612 DGTP [cytoplasm] + 0.000223 Flavin adenine dinucleotide oxidized [cytoplasm] + 9.8e-05 Succinyl-CoA [cytoplasm] + 0.00229 Cardiolipin (tetrahexadec-9-enoyl, n-C16:1) [periplasm] => 75.3772 H+ [cytoplasm] + 75.3772 ADP [cytoplasm] + 75.3732 Phosphate [cytoplasm] + 0.749831 Diphosphate [cytoplasm]